One subsystem of KBase model GCF_000400935.1, a genome-scale metabolic model of Spiroplasma chrysopicola DF-1: 7 reactions and 4 genes.
The model file names no subsystems; reactions are grouped by the subsystem or pathway that their identifiers have in BiGG, VMH, KEGG or MetaCyc, so a group may be only a fragment of its pathway.

1. 5,10-methylenetetrahydrofolate:NADP+ oxidoreductase, EC 1.5.1.5
   NADP + 5-10-Methylenetetrahydrofolate <-> NADPH + 5-10-Methenyltetrahydrofolate  (cytosol)
   Genes: SCHRY_RS03030

2. 5,10-Methenyltetrahydrofolate 5-hydrolase(decyclizing), EC 3.5.4.9
   H2O + 5-10-Methenyltetrahydrofolate <-> H+ + 10-Formyltetrahydrofolate  (cytosol)
   Genes: SCHRY_RS03025 or SCHRY_RS03030

3. Formate:tetrahydrofolate ligase (ADP-forming), EC 6.3.4.3
   ATP + Formate + Tetrahydrofolate <-> ADP + Phosphate + 10-Formyltetrahydrofolate  (cytosol)
   Genes: SCHRY_RS03025

4. 5-Formyltetrahydrofolate cyclo-ligase (ADP-forming), EC 6.3.3.2
   ATP + 5-Formyltetrahydrofolate -> ADP + Phosphate + 5-10-Methenyltetrahydrofolate  (cytosol)
   Genes: SCHRY_RS04880

5. 5,6,7,8-Tetrahydrofolate:NADP+ oxidoreductase, EC 1.5.1.3
   NADP + Tetrahydrofolate <-> NADPH + H+ + Dihydrofolate  (cytosol)
   Genes: SCHRY_RS01840

6. Dihydrofolate:NADP+ oxidoreductase, EC 1.5.1.3
   NADP + Dihydrofolate <-> NADPH + H+ + Folate  (cytosol)
   Genes: SCHRY_RS01840

7. 5-methyltetrahydrofolate:NAD+ oxidoreductase, EC 1.5.1.20
   NADH + H+ + 5-10-Methylenetetrahydrofolate -> NAD + 5-Methyltetrahydrofolate  (cytosol)

Subsystem: One carbon pool by folate